One subsystem of Path2Models BMID000000141429, a genome-scale metabolic model of Lactobacillus reuteri (strain DSM 20016): 14 reactions and 22 genes.
The model assigns no subsystems; reactions are grouped by the KEGG pathway of their KEGG reaction, so a group may be only a fragment of its pathway. Arrows are two-way because the pipeline did not curate directions.

1. D-fructose-1,6-bisphosphate D-glyceraldehyde-3-phosphate-lyase (glycerone-phosphate-forming), EC 4.1.2.13
   D-fructofuranose 1,6-bisphosphate(4-) <=> D-glyceraldehyde 3-phosphate + glycerone phosphate  (intracellular)
   Genes: Lreu_0238 or MetaCyc_GC7Y_243_MONOMER
   KEGG R01068, R01070

2. D-glyceraldehyde-3-phosphate aldose-ketose-isomerase, EC 5.3.1.1
   glycerone phosphate <=> D-glyceraldehyde 3-phosphate  (intracellular)
   Genes: Lreu_0171 or Lreu_0237 or MetaCyc_GC7Y_174_MONOMER or MetaCyc_GC7Y_242_MONOMER
   KEGG R01015

3. D-Xylulose 5-phosphate D-glyceraldehyde-3-phosphate-lyase (adding phosphate; acetyl-phosphate-forming), EC 4.1.2.22, 4.1.2.9
   H2O + acetyl phosphate(2-) + D-glyceraldehyde 3-phosphate <=> D-xylulose 5-phosphate(2-) + phosphate  (intracellular)
   Genes: Lreu_1686 or MetaCyc_GC7Y_1769_MONOMER
   KEGG R01621

4. D-Ribulose-5-phosphate 3-epimerase, EC 5.1.3.1
   D-xylulose 5-phosphate(2-) <=> D-ribulose 5-phosphate(2-)  (intracellular)
   Genes: Lreu_1167 or MetaCyc_GC7Y_1227_MONOMER
   KEGG R01529

5. D-ribose-5-phosphate aldose-ketose-isomerase, EC 5.3.1.20, 5.3.1.6
   D-ribulose 5-phosphate(2-) <=> D-ribose 5-phosphate  (intracellular)
   Genes: Lreu_0298 or MetaCyc_GC7Y_312_MONOMER
   KEGG R01056

6. D-glyceraldehyde-3-phosphate:NAD+ oxidoreductase (phosphorylating), EC 1.2.1.12, 1.2.1.13, 1.2.1.59
   H(+) + NADH(2-) + 3-phosphonato-D-glyceroyl phosphate(4-) <=> D-glyceraldehyde 3-phosphate + NAD(+) + phosphate  (intracellular)
   KEGG R01061

7. (S)-malate:NAD+ oxidoreductase (decarboxylating), EC 1.1.1.38, 1.1.1.39, 1.1.1.40, 4.1.1.3
   NAD(+) + (S)-malate <=> NADH(2-) + CO(2) + pyruvate  (intracellular)
   Genes: Lreu_1532 or MetaCyc_GC7Y_762_MONOMER
   KEGG R00214

8. (S)-Malate:NADP+ oxidoreductase(oxaloacetate-decarboxylating), EC 1.1.1.38, 1.1.1.39, 1.1.1.40, 4.1.1.3
   CO(2) + pyruvate + NADPH <=> NADP(+) + (S)-malate  (intracellular)
   Genes: MetaCyc_GC7Y_762_MONOMER or MetaCyc_GC7Y_1616_MONOMER
   KEGG R00216

9. (S)-malate:NAD+ oxidoreductase, EC 1.1.1.299, 1.1.1.37, 1.1.1.38
   H(+) + NADH(2-) + oxaloacetate <=> NAD(+) + (S)-malate  (intracellular)
   Genes: MetaCyc_GC7Y_198_MONOMER or MetaCyc_GC7Y_763_MONOMER or MetaCyc_GC7Y_954_MONOMER or MetaCyc_GC7Y_1333_MONOMER or MetaCyc_GC7Y_1472_MONOMER or MetaCyc_GC7Y_1986_MONOMER
   KEGG R00342

10. (S)-malate:NADP+ oxidoreductase, EC 1.1.1.299, 1.1.1.82
   H(+) + oxaloacetate + NADPH <=> NADP(+) + (S)-malate  (intracellular)
   Genes: MetaCyc_GC7Y_762_MONOMER
   KEGG R00343

11. ATP:oxaloacetate carboxy-lyase (transphosphorylating;phosphoenolpyruvate-forming), EC 4.1.1.49
   CO(2) + ADP + phosphoenolpyruvate <=> ATP + oxaloacetate  (intracellular)
   KEGG R00341

12. Sedoheptulose 1,7-bisphosphate D-glyceraldehyde-3-phosphate-lyase, EC 4.1.2.-, 4.1.2.13
   D-erythrose 4-phosphate(2-) + glycerone phosphate <=> sedoheptulose 1,7-bisphosphate(4-)  (intracellular)
   Genes: Lreu_0238
   KEGG R01829

13. ATP:3-phospho-D-glycerate 1-phosphotransferase, EC 2.7.2.3
   3-phosphonato-D-glyceroyl phosphate(4-) + ADP <=> 3-phospho-D-glycerate + ATP  (intracellular)
   Genes: MetaCyc_GC7Y_174_MONOMER
   KEGG R01512

14. D-Fructose-1,6-bisphosphate 1-phosphohydrolase, EC 3.1.3.11
   H2O + D-fructofuranose 1,6-bisphosphate(4-) <=> beta-D-fructofuranose 6-phosphate(2-) + phosphate  (intracellular)
   Genes: MetaCyc_GC7Y_228_MONOMER
   KEGG R00762, R04780

Genes: Lreu_0238, MetaCyc_GC7Y_243_MONOMER, Lreu_0171, Lreu_0237, MetaCyc_GC7Y_174_MONOMER, MetaCyc_GC7Y_242_MONOMER, Lreu_0298, MetaCyc_GC7Y_312_MONOMER, Lreu_1167, MetaCyc_GC7Y_1227_MONOMER, Lreu_1686, MetaCyc_GC7Y_1769_MONOMER, Lreu_1532, MetaCyc_GC7Y_762_MONOMER, MetaCyc_GC7Y_1616_MONOMER, MetaCyc_GC7Y_198_MONOMER, MetaCyc_GC7Y_763_MONOMER, MetaCyc_GC7Y_954_MONOMER, MetaCyc_GC7Y_1333_MONOMER, MetaCyc_GC7Y_1472_MONOMER, MetaCyc_GC7Y_1986_MONOMER, MetaCyc_GC7Y_228_MONOMER

Subsystem: Carbon fixation in photosynthetic organisms